bin1 (pavan-kumar-s/community_modelling): pyruvate fermentation to (R)-acetoin I
Organism: an organism or community that the file does not name
8 reactions and 9 genes.

1. (R)-Acetoin:NAD+ oxidoreductase (rxn15373_c0), EC 1.1.1.303
   NAD + (-)-acetoin <=> H+ + NADH + DTYL  (cytosol)
   Genes: NODE_3_367428_366634

2. pyruvate:pyruvate acetaldehydetransferase (decarboxylating) (rxn00003_c0), EC 2.2.1.6, 4.1.3.18
   H+ + 2 Pyruvate => CO2 + ALCTT  (cytosol)
   Genes: (NODE_1_1426365_1428041 or NODE_11_207365_205680 or NODE_12_149937_148312 or NODE_32_3696_5327 or NODE_5_245338_247059) and NODE_5_247065_247553

3. 2-Acetolactate pyruvate-lyase (carboxylating) (rxn02185_c0), EC 2.2.1.6, 4.1.3.18
   ALCTT + TPP <=> Pyruvate + 2-Hydroxyethyl-ThPP  (cytosol)
   Genes: (NODE_1_1426365_1428041 or NODE_11_207365_205680 or NODE_12_149937_148312 or NODE_32_3696_5327 or NODE_5_245338_247059) and NODE_5_247065_247553

4. pyruvate:thiamin diphosphate acetaldehydetransferase (decarboxylating) (rxn00011_c0), EC 1.2.4.1
   H+ + Pyruvate + TPP => CO2 + 2-Hydroxyethyl-ThPP  (cytosol)
   Genes: ((NODE_1_1426365_1428041 or NODE_11_207365_205680 or NODE_12_149937_148312 or NODE_32_3696_5327 or NODE_5_245338_247059) and NODE_5_247065_247553 and NODE_5_285650_288310) or NODE_1_9903_11555

5. (S)-2-Aceto-2-hydroxybutanoate pyruvate-lyase (carboxylating) (rxn03194_c0), EC 2.2.1.6, 4.1.3.18
   2-Hydroxyethyl-ThPP + 2-Oxobutyrate <=> TPP + 2-Aceto-2-hydroxybutanoate  (cytosol)
   Genes: (NODE_1_1426365_1428041 or NODE_11_207365_205680 or NODE_12_149937_148312 or NODE_32_3696_5327 or NODE_5_245338_247059) and NODE_5_247065_247553

6. (S)-2-Acetolactate pyruvate-lyase (carboxylating) (rxn15491_c0), EC 2.2.1.6, 4.1.3.18
   TPP + (2S)-2-hydroxy-2-methyl-3-oxobutanoate <=> Pyruvate + 2-Hydroxyethyl-ThPP  (cytosol)
   Genes: (NODE_1_1426365_1428041 or NODE_11_207365_205680 or NODE_12_149937_148312 or NODE_32_3696_5327 or NODE_5_245338_247059) and NODE_5_247065_247553

7. pyruvate:2-oxobutanoate acetaldehydetransferase (decarboxylating) (rxn08043_c0), EC 2.2.1.6, 4.1.3.18
   H+ + Pyruvate + 2-Oxobutyrate => CO2 + 2-Aceto-2-hydroxybutanoate  (cytosol)
   Genes: (NODE_1_1426365_1428041 or NODE_11_207365_205680 or NODE_12_149937_148312 or NODE_32_3696_5327 or NODE_5_245338_247059) and NODE_5_247065_247553

8. pyruvate:pyruvate acetaldehydetransferase (decarboxylating) (rxn15021_c0), EC 2.2.1.6, 4.1.3.18
   H+ + 2 Pyruvate => CO2 + (2S)-2-hydroxy-2-methyl-3-oxobutanoate  (cytosol)
   Genes: (NODE_1_1426365_1428041 or NODE_11_207365_205680 or NODE_12_149937_148312 or NODE_32_3696_5327 or NODE_5_245338_247059) and NODE_5_247065_247553